D-Alanine metabolism in Corynebacterium urealyticum DSM 7111
Subsystem of 1267754.3 (emmamglass/PATHGENN), a genome-scale metabolic model of Corynebacterium urealyticum DSM 7111. It holds 3 reactions and 5 genes.
The model file names no subsystems; reactions are grouped by the subsystem or pathway that their identifiers have in BiGG, VMH, KEGG or MetaCyc, so a group may be only a fragment of its pathway.
Identifiers like cjk:jk1734 are KEGG genes, often of other species, which seem to stand in for this genome's matching genes.

1. ALAR, EC 5.1.1.1
   L-Alanine <=> D-Alanine  (cytosol)
   Genes: cjk:jk1734 or cur:cu0390 or rrs:RoseRS_2559

2. ALAALAr, EC 6.3.2.4
   2 D-Alanine + ATP => ADP + Phosphate + H+ + Ala-Ala  (cytosol)
   Genes: cua:CU7111_0765

3. D-Alanine:poly(ribitol phosphate) ligase (AMP-forming), EC 6.1.1.13
   (Ribitol phosphate)n + ATP + D-Alanine <=> O-D-Alanyl-poly(ribitol phosphate) + PPi + AMP + H+  (cytosol)
   Genes: cua:CU7111_0328

Genes: cua:CU7111_0765, cua:CU7111_0328, cjk:jk1734, cur:cu0390, rrs:RoseRS_2559